One subsystem of Model Exported from COBRA Toolbox (hongzhonglu/yeast_GEM_multi_omics_analysis), a genome-scale metabolic model of Saccharomyces cerevisiae S288C: 37 reactions and 8 genes.

1. peroxisomal acyl-CoA thioesterase
   decanoyl-CoA + H2O → CoA + decanoate + H+  (cytoplasm)
   Genes: TES1

2. peroxisomal acyl-CoA thioesterase
   H2O + lauroyl-CoA → CoA + H+ + laurate  (cytoplasm)
   Genes: TES1

3. peroxisomal acyl-CoA thioesterase
   H2O + palmitoyl-CoA → CoA + H+ + palmitate  (cytoplasm)
   Genes: TES1

4. peroxisomal acyl-CoA thioesterase
   H2O + myristoyl-CoA → CoA + H+ + myristate  (cytoplasm)
   Genes: TES1

5. peroxisomal acyl-CoA thioesterase
   H2O + stearoyl-CoA → CoA + H+ + stearate  (cytoplasm)
   Genes: TES1

6. peroxisomal acyl-CoA thioesterase
   H2O + octanoyl-CoA → CoA + H+ + octanoate  (cytoplasm)
   Genes: TES1

7. enoyl-ACP reductase (butanoyl-ACP)
   H+ + NADPH + trans-but-2-enoyl-ACP → NADP(+) + butanoyl-ACP  (cytoplasm)
   Genes: ETR1

8. enoyl-ACP reductase (hexanoyl-ACP)
   H+ + NADPH + trans-hex-2-enoyl-ACP → NADP(+) + hexanoyl-ACP  (cytoplasm)
   Genes: ETR1

9. enoyl-ACP reductase (octanoyl-ACP)
   H+ + NADPH + trans-oct-2-enoyl-ACP → NADP(+) + octanoyl-ACP  (cytoplasm)
   Genes: ETR1

10. elongase I (3-oxotetradecanoyl-CoA)
   lauroyl-CoA + malonyl-CoA + H+ → CO2 + CoA + 3-oxotetradecanoyl-CoA  (cytoplasm)
   Genes: ELO1

11. B-hydroxyacyl-CoA dehydratase (trans-tetradec-2-enoyl-CoA)
   (S)-3-hydroxytetradecanoyl-CoA ⇌ H2O + trans-tetradec-2-enoyl-CoA  (cytoplasm)
   Genes: PHS1

12. trans-2-enoyl-CoA reductase (n-C14:0CoA)
   H+ + NADPH + trans-tetradec-2-enoyl-CoA → myristoyl-CoA + NADP(+)  (cytoplasm)
   Genes: TSC13

13. elongase I (3-oxopalmitoyl-CoA)
   malonyl-CoA + H+ + myristoyl-CoA → CO2 + CoA + 3-oxopalmitoyl-CoA  (cytoplasm)
   Genes: ELO1

14. B-hydroxyacyl-CoA dehydratase (trans-hexadec-2-enoyl-CoA)
   (S)-3-hydroxypalmitoyl-CoA ⇌ H2O + trans-hexadec-2-enoyl-CoA  (cytoplasm)
   Genes: PHS1

15. trans-2-enoyl-CoA reductase (n-C16:0CoA)
   H+ + NADPH + trans-hexadec-2-enoyl-CoA → palmitoyl-CoA + NADP(+)  (cytoplasm)
   Genes: TSC13

16. elongase II (3-oxooctadecanoyl-CoA)
   malonyl-CoA + H+ + palmitoyl-CoA → CO2 + CoA + 3-oxooctadecanoyl-CoA  (cytoplasm)
   Genes: ELO2

17. palmitoyl-CoA desaturase (n-C16:0CoA -> n-C16:1CoA), ER membrane
   H+ + palmitoyl-CoA + oxygen + NADH → 2 H2O + palmitoleoyl-CoA(4-) + NAD  (cytoplasm)
   Genes: OLE1

18. B-hydroxyacyl-CoA dehydratase (trans-octadec-2-enoyl-CoA)
   3-hydroxyoctadecanoyl-CoA ⇌ H2O + trans-octadec-2-enoyl-CoA  (cytoplasm)
   Genes: PHS1

19. trans-2-enoyl-CoA reductase (n-C18:0CoA)
   H+ + NADPH + trans-octadec-2-enoyl-CoA → stearoyl-CoA + NADP(+)  (cytoplasm)
   Genes: TSC13

20. elongase II or III (3-oxoicosanoyl-CoA)
   malonyl-CoA + H+ + stearoyl-CoA → CO2 + CoA + 3-oxoicosanoyl-CoA  (cytoplasm)
   Genes: ELO2 or ELO3

21. stearoyl-CoA desaturase (n-C18:0CoA -> n-C18:1CoA), ER membrane
   H+ + stearoyl-CoA + oxygen + NADH → 2 H2O + NAD + oleoyl-CoA  (cytoplasm)
   Genes: OLE1

22. B-hydroxyacyl-CoA dehydratase (trans-icos-2-enoyl-CoA)
   3-hydroxyicosanoyl-CoA ⇌ H2O + trans-icos-2-enoyl-CoA  (cytoplasm)
   Genes: PHS1

23. trans-2-enoyl-CoA reductase (n-C20:0CoA)
   H+ + NADPH + trans-icos-2-enoyl-CoA → icosanoyl-CoA + NADP(+)  (cytoplasm)
   Genes: TSC13

24. elongase II or III (3-oxodocosanoyl-CoA)
   malonyl-CoA + H+ + icosanoyl-CoA → CO2 + CoA + 3-oxodocosanoyl-CoA  (cytoplasm)
   Genes: ELO2 or ELO3

25. B-hydroxyacyl-CoA dehydratase (trans-docos-2-enoyl-CoA)
   3-hydroxydocosanoyl-CoA ⇌ H2O + trans-docos-2-enoyl-CoA  (cytoplasm)
   Genes: PHS1

26. trans-2-enoyl-CoA reductase (n-C22:0CoA)
   H+ + NADPH + trans-docos-2-enoyl-CoA → docosanoyl-CoA + NADP(+)  (cytoplasm)
   Genes: TSC13

27. elongase II or III (3-oxotetracosanoyl-CoA)
   malonyl-CoA + H+ + docosanoyl-CoA → CO2 + CoA + 3-oxotetracosanoyl-CoA  (cytoplasm)
   Genes: ELO2 or ELO3

28. B-hydroxyacyl-CoA dehydratase (trans-tetracos-2-enoyl-CoA)
   3-hydroxytetracosanoyl-CoA → H2O + trans-tetracos-2-enoyl-CoA  (cytoplasm)
   Genes: PHS1
   Note: MetaNetX ID curated (PR #220) | rxnDirection curated (PR #227)

29. trans-2-enoyl-CoA reductase (n-C24:0CoA)
   H+ + NADPH + trans-tetracos-2-enoyl-CoA → tetracosanoyl-CoA + NADP(+)  (cytoplasm)
   Genes: TSC13

30. elongase III (3-oxohexacosanoyl-CoA)
   malonyl-CoA + H+ + tetracosanoyl-CoA → CO2 + CoA + 3-oxohexacosanoyl-CoA  (cytoplasm)
   Genes: ELO3

31. B-hydroxyacyl-CoA dehydratase (trans-hexacos-2-enoyl-CoA)
   (S)-3-hydroxyhexacosanoyl-CoA ⇌ H2O + trans-hexacos-2-enoyl-CoA  (cytoplasm)
   Genes: PHS1

32. trans-2-enoyl-CoA reductase (n-C26:0CoA)
   H+ + NADPH + trans-hexacos-2-enoyl-CoA → NADP(+) + hexacosanoyl-CoA  (cytoplasm)
   Genes: TSC13

33. peroxisomal acyl-CoA thioesterase (4:0)
   H2O + butanoyl-CoA → CoA + 5 H+ + butyrate  (cytoplasm)
   Genes: TES1
   Note: model.S(608,926) curated (PR #222)

34. peroxisomal acyl-CoA thioesterase (6:0)
   H2O + hexanoyl-CoA → CoA + 5 H+ + hexanoate  (cytoplasm)
   Genes: TES1
   Note: model.S(608,927) curated (PR #222)

35. peroxisomal acyl-CoA thioesterase (16:1)
   H2O + palmitoleoyl-CoA(4-) → CoA + H+ + palmitoleate  (cytoplasm)
   Genes: TES1

36. peroxisomal acyl-CoA thioesterase (18:1)
   H2O + oleoyl-CoA → CoA + H+ + oleate  (cytoplasm)
   Genes: TES1

37. palmitoyl-CoA hydrolase
   H2O + trans-2,cis-9-octadecadienoyl-CoA → CoA + H+ + (9Z,12Z)-octadecadienoate  (cytoplasm)
   Note: metabolites observed in metabolomics data (PR #156)

Genes: TES1, ETR1, ELO1, ELO2, ELO3, PHS1, TSC13, OLE1

Subsystem: Biosynthesis of unsaturated fatty acids